GCF_000008545.1_ASM854v1 (knightmare0227/DuoMet): Fatty Acid Metabolism
Organism: an organism or community that the file does not name
4 reactions.
The model file names no subsystems; reactions are grouped by the subsystem or pathway that their identifiers have in BiGG, VMH, KEGG or MetaCyc, so a group may be only a fragment of its pathway.

- ATP + 7 CoA + 6 FAD + 6 H2O + 6 NAD+ + Tetradecanoate (n-C14:0) → 7 Acetyl-CoA + AMP + 6 FADH2 + 6 H+ + 6 NADH + Diphosphate in the cytosol. Fatty acid oxidation (tetradecanoate), no gene assigned.
- ATP + 8 CoA + 6 FAD + 7 H2O + Hexadecenoate (n-C16:1) + 7 NAD+ → 8 Acetyl-CoA + AMP + 6 FADH2 + 7 H+ + 7 NADH + Diphosphate in the cytosol. FAO11, no gene assigned.
- ATP + 8 CoA + 7 FAD + 7 H2O + Hexadecanoate (n-C16:0) + 7 NAD+ → 8 Acetyl-CoA + AMP + 7 FADH2 + 7 H+ + 7 NADH + Diphosphate in the cytosol. Fatty acid oxidation (n-C16:0), no gene assigned.
- ATP + 9 CoA + 8 FAD + 8 H2O + 8 NAD+ + Octadecanoate (n-C18:0) → 9 Acetyl-CoA + AMP + 8 FADH2 + 8 H+ + 8 NADH + Diphosphate in the cytosol. Fatty acid oxidation (octadecanoate), no gene assigned.